905011.0 (lanl/friendlyNets): Lysine biosynthesis
Organism: uncultured Anaerotruncus sp.
14 reactions and 12 genes.
The model file names no subsystems; reactions are grouped by the subsystem or pathway that their identifiers have in BiGG, VMH, KEGG or MetaCyc, so a group may be only a fragment of its pathway.

reaction | equation | compartment | EC | gene rule | PMID
L-aspartate-4-semialdehyde hydro-lyase [adding pyruvate and cyclizing; (2S,4S)-4-hydroxy-2,3,4,5-tetrahydrodipicolinate-forming] | Pyruvate + L-Aspartate4-semialdehyde ⇌ (2S,4S)-4-Hydroxy-2,3,4,5-tetrahydrodipicolinate + H2O + H+ | cytosol | 4.3.3.7 | SCJ47077.1 | -
2,3,4,5-tetrahydrodipicolinate:NADP+ 4-oxidoreductase | H2O + NADP + tetrahydrodipicolinate ⇌ NADPH + H+ + (2S,4S)-4-Hydroxy-2,3,4,5-tetrahydrodipicolinate | cytosol | - | SCJ47111.1 | -
2,3,4,5-tetrahydrodipicolinate:NAD+ 4-oxidoreductase | H2O + NAD + tetrahydrodipicolinate ⇌ NADH + H+ + (2S,4S)-4-Hydroxy-2,3,4,5-tetrahydrodipicolinate | cytosol | 1.17.1.8 | SCJ47111.1 | -
LL-2,6-Diaminoheptanedioate 2-epimerase | LL-2,6-Diaminopimelate ⇌ meso-2,6-Diaminopimelate | cytosol | 5.1.1.7 | SCJ69816.1 | -
UDP-N-acetylmuramoyl-L-alanyl-D-glutamate:(L)-meso-2,6-diaminoheptanedioate gamma-ligase (ADP-forming) | UDP-N-acetylmuramoyl-L-alanyl-D-glutamate + ATP + meso-2,6-Diaminopimelate → ADP + Phosphate + H+ + UDP-N-acetylmuramoyl-L-alanyl-D-gamma-glutamyl-meso-2-6-diaminopimelate | cytosol | 6.3.2.13 | SCJ89749.1 | -
UDP-N-acetylmuramoyl-L-alanyl-D-glutamyl-meso-2,6-diaminoheptanedioate:D-alanyl-D-alanine ligase(ADP-forming) | ATP + Ala-Ala + UDP-N-acetylmuramoyl-L-alanyl-D-gamma-glutamyl-meso-2-6-diaminopimelate → ADP + Phosphate + H+ + UDP-N-acetylmuramoyl-L-alanyl-D-glutamyl-6-carboxy-L-lysyl-D-alanyl- D-alanine | cytosol | 6.3.2.10, 6.3.2.15 | SCJ89760.1 | -
meso-2,6-diaminoheptanedioate:NADP+ oxidoreductase (deaminating) | H2O + NADP + meso-2,6-Diaminopimelate ⇌ L-2-Amino-6-oxopimelate + NADPH + NH3 + H+ | cytosol | 1.4.1.16 | SCJ56842.1 | -
rxn03012 | L-2-Amino-6-oxopimelate → H2O + H+ + tetrahydrodipicolinate | cytosol | 3.5.99.- | - | -
2,3,4,5-Tetrahydrodipicolinate:NADP+ oxidoreductase | NADP + tetrahydrodipicolinate ⇌ NADPH + H+ + Dihydrodipicolinate | cytosol | 1.3.1.26 | SCJ47111.1 | -
Acetyl-CoA:L-2,3,4,5-tetrahydrodipicolinate N2-acetyltransferase | H2O + Acetyl-CoA + tetrahydrodipicolinate → CoA + L-2-Acetamido-6-oxopimelate | cytosol | 2.3.1.89 | - | -
Acetyl-L,L-diaminopimelate aminotransferase | L-2-Acetamido-6-oxopimelate + L-Glutamate → 2-Oxoglutarate + N-acetyl-LL-2,6-diaminopimelate | cytosol | 2.6.1.- | - | -
LL-2,6-diaminoheptanedioate:2-oxoglutarate aminotransferase | 2-Oxoglutarate + LL-2,6-Diaminopimelate → tetrahydrodipicolinate + H2O + L-Glutamate + H+ | cytosol | 2.6.1.83 | SCJ69770.1 | -
N6-Acetyl-LL-2,6-diaminoheptanedioate amidohydrolase | N-acetyl-LL-2,6-diaminopimelate + H2O ⇌ Acetate + LL-2,6-Diaminopimelate | cytosol | 3.5.1.47 | SCJ79571.1 or SCJ44048.1 or SCJ71802.1 | -
meso-2,6-diaminoheptanedioate carboxy-lyase (L-lysine-forming) | H+ + meso-2,6-Diaminopimelate → L-Lysine + CO2 | cytosol | 4.1.1.20 | SCJ45643.1 or SCJ86158.1 | -